A KEGG organism pathway
Organism: Bacillus sp. FCW2 (Prokaryotes > Bacteria > Bacilli > Bacillus)
Genes are placed on KEGG's reference pathway by orthology. The organism may not use every step.
Only part of this genome's gene assignments is listed here.

Genes:
- K3G25_05750: deoxyribonuclease IV [K01151; EC 3.1.21.2]
- ligA (K3G25_15945): DNA ligase (NAD+) [K01972; EC 6.5.1.2]
- polA (K3G25_04320): DNA polymerase I [K02335; EC 2.7.7.7]
- mutY (K3G25_18425): A/G-specific adenine glycosylase [K03575; EC 3.2.2.31]
- K3G25_13235: uracil-DNA glycosylase [K03648; EC 3.2.2.27]
- recJ (K3G25_05045): single-stranded-DNA-specific exonuclease [K07462; EC 3.1.-.-]
- mutM (K3G25_04325): formamidopyrimidine-DNA glycosylase [K10563; EC 3.2.2.23, 4.2.99.18]
- nth (K3G25_07230): endonuclease III [K10773; EC 3.2.2.-, 4.2.99.18]

This pathway is Base excision repair - Bacillus sp. FCW2.
KEGG pathway bafc03410
Class: Genetic Information Processing > Replication and repair
